R. opacus PD630 (LBLQMM/RhodococcusGSM): Pyrimidine metabolism
Organism: an organism or community that the file does not name
3 reactions and 2 genes.
The model file names no subsystems; reactions are grouped by the subsystem or pathway that their identifiers have in BiGG, VMH, KEGG or MetaCyc, so a group may be only a fragment of its pathway.

1. DCTP deaminase, EC 3.5.4.13
   CTP + H+ + H2O => Ammonium + UTP  (cytosol)
   Genes: WP_005238072.1

2. ITP:cytidine 5'-phosphotransferase, EC 2.7.1.48
   Cytidine + ITP => CMP + H+ + IDP  (cytosol)
   Genes: WP_005237815.1

3. Uridine kinase (ITP:Uridine), EC 2.7.1.48
   ITP + Uridine => H+ + IDP + UMP  (cytosol)
   Genes: WP_005237815.1